One subsystem of 488.146 (emmamglass/reconstructor), a genome-scale metabolic model of Neisseria mucosa: 3 reactions and 2 genes.
The model file names no subsystems; reactions are grouped by the subsystem or pathway that their identifiers have in BiGG, VMH, KEGG or MetaCyc, so a group may be only a fragment of its pathway.
Gene identifiers with a prefix, such as nfv:FAH67_00240, appear to be sequence matches in KEGG and can belong to other species.

1. Plasmanylcholine 2-acylhydrolase, EC 3.1.1.4
   1-Radyl-2-acyl-sn-glycero-3-phosphocholine + H2O ⇌ Carboxylic acid + 1-Alkyl-sn-glycero-3-phosphocholine + H+  (cytosol)
   Genes: nfv:FAH67_00240

2. Plasmenylethanolamine 2-acylhydrolase, EC 3.1.1.4
   Plasmenylethanolamine + H2O ⇌ 1-Alkenylglycerophosphoethanolamine + Carboxylic acid + H+  (cytosol)
   Genes: nfv:FAH67_00240

3. R07385, EC 3.1.4.4
   H2O + Plasmenylethanolamine ⇌ 2-Acyl-1-(1-alkenyl)-sn-glycero-3-phosphate + H+ + Aminoethanol  (cytosol)
   Genes: prb:X636_23710

Subsystem: Ether lipid metabolism